# Cationic antimicrobial peptide (CAMP) resistance - Streptococcus thermophilus LMD-9
KEGG pathway ste01503
Organism: Streptococcus thermophilus LMD-9 (Prokaryotes > Bacteria > Bacilli > Streptococcus)
Projected from a reference pathway through KEGG orthologs, so not all of it need apply to this organism.
Class: Human Diseases > Drug resistance: antimicrobial

[Interactions and regulation (reference wiring, genes placed by orthology)]
  STER_0805 [dltD] binds STER_0803 [dltB].
  STER_0804 [dltC] binds D-Alanine.

[Genes]
  STER_2002: Trypsin-like serine protease, typically periplasmic, contain C-terminal PDZ domain [K04771; EC 3.4.21.107]
  STER_0545: Peptidyl-prolyl cis-trans isomerase (rotamase) - cyclophilin family [K03767; EC 5.2.1.8]
  STER_0802: D-alanine-activating enzyme [K03367; EC 6.1.1.13]
  STER_0803: D-alanyl transfer protein [K03739]
  STER_0804: D-alanyl carrier protein [K14188; EC 6.1.1.13]
  STER_0805: D-alanyl transfer protein [K03740]
  STER_1235: Lysyl-tRNA synthetase (class II) [K14205; EC 2.3.2.3]
